Lysine degradation - Escherichia coli O157:H7 TW14359 (EHEC)
KEGG pathway etw00310
Organism: Escherichia coli O157:H7 TW14359 (EHEC) (Prokaryotes > Bacteria > Enterobacteria > Escherichia)
Projected from a reference pathway through KEGG orthologs, so not all of it need apply to this organism.
Class: Metabolism > Amino acid metabolism

## Lysine degradation, bacteria, L-lysine => succinate (module M00956, complete in this genome)
1) L-Lysine => Cadaverine. L-Lysine <=> Cadaverine + CO2 (R00462, EC 4.1.1.18). Catalysed by lysine decarboxylase: ldcC (ECSP_0185), cadA (ECSP_5231).
2) Cadaverine => 5-Aminopentanal. Cadaverine + 2-Oxoglutarate <=> 5-Aminopentanal + L-Glutamate (R12214, EC 2.6.1.82). Catalysed by putrescine aminotransferase: ygjG (ECSP_4047).
3) 5-Aminopentanal => 5-Aminopentanoate. 5-Aminopentanal + NAD+ + H2O <=> 5-Aminopentanoate + NADH + H+ (R12215, EC 1.2.1.19). Catalysed by aminobutyraldehyde dehydrogenase: ydcW (ECSP_1924).
4) 5-Aminopentanoate <=> 5-Oxopentanoate. 5-Aminopentanoate + 2-Oxoglutarate <=> 5-Oxopentanoate + L-Glutamate (R02274, EC 2.6.1.48). Catalysed by 4-aminobutyrate aminotransferase / (S)-3-amino-2-methylpropionate transaminase / 5-aminovalerate transaminase: gabT (ECSP_3607).
5) 5-Oxopentanoate <=> Glutarate. 5-Oxopentanoate + NAD+ + H2O <=> Glutarate + NADH + H+ (R02401, EC 1.2.1.20). Catalysed by succinate-semialdehyde dehydrogenase / glutarate-semialdehyde dehydrogenase: gabD (ECSP_3606).
6) Glutarate + 2-Oxoglutarate => (S)-2-Hydroxyglutarate + Succinate. Glutarate + 2-Oxoglutarate + Oxygen <=> (S)-2-Hydroxyglutarate + Succinate + CO2 (R12216, EC 1.14.11.64). Catalysed by glutarate dioxygenase: ygaT (ECSP_3604).
7) (S)-2-Hydroxyglutarate => 2-Oxoglutarate. (S)-2-Hydroxyglutarate + Quinone <=> 2-Oxoglutarate + Hydroquinone (R12217, EC 1.1.5.13). Catalysed by (S)-2-hydroxyglutarate dehydrogenase: ygaF (ECSP_3605).

## Lysine degradation, bacteria, L-lysine => glutarate => succinate/acetyl-CoA (module M00957, partly present)
1) L-Lysine => 5-Aminopentanamide. Reaction R00449. No gene is listed for this step.
2) 5-Aminopentanamide => 5-Aminopentanoate. Reaction R02273. No gene is listed for this step.
3) 5-Aminopentanoate <=> 5-Oxopentanoate. Reaction R02274 (gabT), as in step 4 of module M00956.
4) 5-Oxopentanoate <=> Glutarate. Reaction R02401 (gabD), as in step 5 of module M00956.
5) Glutarate + 2-Oxoglutarate => (S)-2-Hydroxyglutarate + Succinate. Reaction R12216 (ygaT), as in step 6 of module M00956.
6) (S)-2-Hydroxyglutarate => 2-Oxoglutarate. Reaction R12217 (ygaF), as in step 7 of module M00956.
7) From the product of step 4: Glutarate => Glutaryl-CoA. Reaction R13035. No gene is listed for this step.
8) Glutaryl-CoA => Crotonoyl-CoA. Reaction R02488. No gene is listed for this step.
9) Crotonoyl-CoA => (S)-3-Hydroxybutanoyl-CoA. (S)-3-Hydroxybutanoyl-CoA <=> Crotonoyl-CoA + H2O (R03026, EC 4.2.1.17). Catalysed by 3-hydroxyacyl-CoA dehydrogenase / enoyl-CoA hydratase / 3-hydroxybutyryl-CoA epimerase: ECSP_3215; 3-hydroxyacyl-CoA dehydrogenase / enoyl-CoA hydratase / 3-hydroxybutyryl-CoA epimerase / enoyl-CoA isomerase: fadB (ECSP_4899).
10) (S)-3-Hydroxybutanoyl-CoA <=> Acetoacetyl-CoA. (S)-3-Hydroxybutanoyl-CoA + NAD+ <=> Acetoacetyl-CoA + NADH + H+ (R01975, EC 1.1.1.35). Catalysed by 3-hydroxyacyl-CoA dehydrogenase / enoyl-CoA hydratase / 3-hydroxybutyryl-CoA epimerase: ECSP_3215; 3-hydroxyacyl-CoA dehydrogenase / enoyl-CoA hydratase / 3-hydroxybutyryl-CoA epimerase / enoyl-CoA isomerase: fadB.
11) Acetoacetyl-CoA => Acetyl-CoA. 2 Acetyl-CoA <=> CoA + Acetoacetyl-CoA (R00238, EC 2.3.1.9). Catalysed by acetyl-CoA C-acetyltransferase: yqeF (ECSP_3797).

## Further reactions
  L-Lysine <=> D-Lysine (R00460, EC 5.1.1.10). Catalysed by amino-acid racemase: ygeA (ECSP_3793).
  (R)-2-Hydroxyglutarate <=> 2-Oxoglutarate (R13036, EC 1.1.-.-). Catalysed by (R)-2-hydroxyglutarate dehydrogenase: ydiJ (ECSP_2254).
  [Dihydrolipoyllysine-residue succinyltransferase] S-glutaryldihydrolipoyllysine => Glutaryl-CoA. Glutaryl-CoA + Enzyme N6-(dihydrolipoyl)lysine <=> CoA + [Dihydrolipoyllysine-residue succinyltransferase] S-glutaryldihydrolipoyllysine (R02571, EC 2.3.1.61). Catalysed by 2-oxoglutarate dehydrogenase E2 component (dihydrolipoamide succinyltransferase): sucB (ECSP_0769).
  Enzyme N6-(dihydrolipoyl)lysine => Enzyme N6-(lipoyl)lysine. Enzyme N6-(dihydrolipoyl)lysine + NAD+ <=> Enzyme N6-(lipoyl)lysine + NADH + H+ (R07618, EC 1.8.1.4). Catalysed by dihydrolipoyl dehydrogenase: lpd (ECSP_0117).

## Modules complete in this genome
  Lysine degradation, bacteria, L-lysine => succinate (M00956)
